AGORA2 Streptococcus pneumoniae MNZ37: Pyrimidine synthesis
Organism: Streptococcus pneumoniae MNZ37
22 reactions and 16 genes.

1. Carbamoyl-Phosphate Synthase (Glutamine-Hydrolysing), EC 6.3.5.5
   2 ATP + L-glutamine + H2O + Bicarbonate -> 2 ADP + Carbamoyl phosphate + L-glutamate + 2 H+ + phosphate  (cytosol)
   Genes: 1315309.3.1265_1.peg or 1315309.3.1266_4.peg
   Rhea 18636; KEGG R00575; MetaNetX MNXR96485

2. aspartate carbamoyltransferase, EC 2.1.3.2
   L-aspartate + Carbamoyl phosphate -> N-Carbamoyl-L-aspartate + H+ + phosphate  (cytosol)
   Genes: 1315309.3.1267_5.peg
   Rhea 20016; KEGG R01397; MetaNetX MNXR96080

3. Dihydroorotase, EC 3.5.2.3
   (S)-dihydroorotate + H2O <-> N-Carbamoyl-L-aspartate + H+  (cytosol)
   Genes: 1315309.3.1914_6.peg
   Rhea 24299; KEGG R01993; MetaNetX MNXR97428

4. CTP Synthase (Glutamine), EC 6.3.4.2
   ATP + L-glutamine + H2O + UTP -> ADP + CTP + L-glutamate + 2 H+ + phosphate  (cytosol)
   Genes: 1315309.3.512_19.peg
   Rhea 26429; KEGG R00573; MetaNetX MNXR96945

5. Fumarate dependent DHORD, EC 1.3.98.1
   (S)-dihydroorotate + Fumarate -> Orotate + Succinate  (cytosol)
   Genes: 1315309.3.1540_8.peg or 1315309.3.878_9.peg

6. Orotidine-5-phosphate pyrophosphate phosphoribosyltransferase, EC 2.4.2.10
   Orotate + 5-Phospho-alpha-D-ribose 1-diphosphate -> Orotidine 5-phosphate + Diphosphate  (cytosol)
   Genes: 1315309.3.1354_13.peg
   MetaNetX MNXR69599

7. Orotidine-5-Phosphate Decarboxylase, EC 4.1.1.23
   H+ + Orotidine 5-phosphate -> CO2 + UMP  (cytosol)
   Genes: 1315309.3.1353_14.peg
   Rhea 11599; KEGG R00965; MetaNetX MNXR102190

8. Uridine Kinase (ATP:Uridine), EC 2.7.1.213, 2.7.1.48
   ATP + Uridine -> ADP + H+ + UMP  (cytosol)
   Genes: SP5UMMC_RS0102240
   KEGG R00964; MetaNetX MNXR105162

9. cytidine kinase (dCTP:Cytidine), EC 2.7.1.48
   Cytidine + dCTP -> CMP + dCDP + H+  (cytosol)
   Genes: SP5UMMC_RS0102240
   MetaNetX MNXR73903

10. cytidine kinase (dUTP:Cytidine), EC 2.7.1.48
   Cytidine + dUTP -> CMP + dUDP + H+  (cytosol)
   Genes: SP5UMMC_RS0102240
   MetaNetX MNXR73904

11. cytidine kinase (dATP:Cytidine), EC 2.7.1.48
   Cytidine + dATP -> CMP + dADP + H+  (cytosol)
   Genes: SP5UMMC_RS0102240
   MetaNetX MNXR59265

12. cytidine kinase (dGTP:Cytidine), EC 2.7.1.48
   Cytidine + dGTP -> CMP + dGDP + H+  (cytosol)
   Genes: SP5UMMC_RS0102240
   MetaNetX MNXR73843

13. cytidine kinase (dTTP:Cytidine), EC 2.7.1.48
   Cytidine + dTTP -> CMP + dTDP + H+  (cytosol)
   Genes: SP5UMMC_RS0102240
   MetaNetX MNXR73844

14. uridine kinase (GTP:Uridine), EC 2.7.1.48
   GTP + Uridine -> GDP + H+ + UMP  (cytosol)
   Genes: SP5UMMC_RS0102240
   KEGG R00968; MetaNetX MNXR105163

15. uridine kinase (ITP:Uridine), EC 2.7.1.48
   ITP(3-) + Uridine -> H+ + IDP(3-) + UMP  (cytosol)
   Genes: SP5UMMC_RS0102240
   KEGG R00970; MetaNetX MNXR105164

16. uridine kinase (UTP:Uridine), EC 2.7.1.48
   Uridine + UTP -> H+ + UDP + UMP  (cytosol)
   Genes: SP5UMMC_RS0102240
   MetaNetX MNXR73712

17. uridine kinase (dCTP:Uridine), EC 2.7.1.48
   dCTP + Uridine -> dCDP + H+ + UMP  (cytosol)
   Genes: SP5UMMC_RS0102240
   MetaNetX MNXR73895

18. uridine kinase (dUTP:Uridine), EC 2.7.1.48
   dUTP + Uridine -> dUDP + H+ + UMP  (cytosol)
   Genes: SP5UMMC_RS0102240
   MetaNetX MNXR73896

19. uridine kinase (dATP:Uridine), EC 2.7.1.48
   dATP + Uridine -> dADP + H+ + UMP  (cytosol)
   Genes: SP5UMMC_RS0102240
   MetaNetX MNXR59266

20. uridine kinase (dGTP:Uridine), EC 2.7.1.48
   dGTP + Uridine -> dGDP + H+ + UMP  (cytosol)
   Genes: SP5UMMC_RS0102240
   MetaNetX MNXR73814

21. uridine kinase (dTTP:Uridine), EC 2.7.1.48
   dTTP + Uridine -> dTDP + H+ + UMP  (cytosol)
   Genes: SP5UMMC_RS0102240
   MetaNetX MNXR73845

22. yUMP synthetase, EC 4.2.1.70
   alpha-D-Ribose 5-phosphate + uracil <-> H2O + Pseudouridine 5-phosphate  (cytosol)
   Genes: (SP5UMMC_RS0102895 and SP5UMMC_RS0102255) or (SP5UMMC_RS0102495 and unknown genes and (SP5UMMC_RS0107675 or SP5UMMC_RS0105235) and SP5UMMC_RS0104075 and unknown gene)
   MetaNetX MNXR70083

Genes: 1315309.3.1267_5.peg, 1315309.3.1265_1.peg, 1315309.3.1266_4.peg, 1315309.3.512_19.peg, 1315309.3.1540_8.peg, 1315309.3.878_9.peg, 1315309.3.1914_6.peg, 1315309.3.1353_14.peg, 1315309.3.1354_13.peg, SP5UMMC_RS0102240, SP5UMMC_RS0102895, SP5UMMC_RS0102255, SP5UMMC_RS0102495, SP5UMMC_RS0107675, SP5UMMC_RS0105235, SP5UMMC_RS0104075